Cardiolipin Biosynthesis CL(i-13:0/18:2(9Z,11Z)/i-12:0/i-16:0) (SMP0055056, PW055964)

Organism: Homo sapiens
Category: Disease

Summary
Cardiolipin (CL) is an important component of the inner mitochondrial membrane where it constitutes about 20% of the total lipid composition. It is essential for the optimal function of numerous enzymes that are involved in mitochondrial energy metabolism. (Wikipedia) Cardiolipin biosynthesis occurs mainly in the mitochondria, but there also exists an alternative synthesis route for CDP-diacylglycerol that takes place in the endoplasmic reticulum. This second route may supplement this pathway. All membrane-localized enzymes are coloured dark green in the image. First, dihydroxyacetone phosphate (or glycerone phosphate) from glycolysis is used by the cytosolic enzyme glycerol-3-phosphate dehydrogenase [NAD(+)] to synthesize sn-glycerol 3-phosphate. Second, the mitochondrial outer membrane enzyme glycerol-3-phosphate acyltransferase esterifies an acyl-group to the sn-1 position of sn-glycerol 3-phosphate to form 1-acyl-sn-glycerol 3-phosphate (lysophosphatidic acid or LPA). Third, the enzyme 1-acyl-sn-glycerol-3-phosphate acyltransferase converts LPA into phosphatidic acid (PA or 1,2-diacyl-sn-glycerol 3-phosphate) by esterifying an acyl-group to the sn-2 position of the glycerol backbone. PA is then transferred to the inner mitochondrial membrane to continue cardiolipin synthesis. Fourth, magnesium-dependent phosphatidate cytidylyltransferase catalyzes the conversion of PA into CDP-diacylglycerol. Fifth, CDP-diacylglycerol--glycerol-3-phosphate 3-phosphatidyltransferase synthesizes phosphatidylglycerophosphate (PGP). Sixth, phosphatidylglycerophosphatase and protein-tyrosine phosphatase dephosphorylates PGP to form phosphatidylglycerol (PG). Last, cardiolipin synthase catalyzes the synthesis of cardiolipin by transferring a phosphatidyl group from a second CDP-diacylglycerol to PG. It requires a divalent metal cation cofactor. Newly synthesized cardiolipins undergo remodeling, a process carried out by the enzyme tafazzin. A mutated tafazzin gene disrupts this post-synthetic remodeling and causes Barth syndrome (BTHS), an X-linked human disease (PMID: 16973164). BTHS patients seem to lack acyl specificity and consequently, many potential cardiolipin species can exist (PMID: 16226238).

Reactions and transport
1. NADH + Dihydroxyacetone phosphate + Hydrogen Ion => NAD + Glycerol 3-phosphate; enzyme: Glycerol-3-phosphate dehydrogenase [NAD(+)], cytoplasmic (GPD1)
2. Isotridecanoyl-CoA + Glycerol 3-phosphate => Coenzyme A + LPA(i-13:0/0:0); enzyme: Glycerol-3-phosphate acyltransferase 1, mitochondrial (GPAM)
3. LPA(i-13:0/0:0) + (9Z,11Z)-Octadecadienoyl-CoA => PA(i-13:0/18:2(9Z,11Z)) + Coenzyme A; enzyme: 1-acyl-sn-glycerol-3-phosphate acyltransferase epsilon (AGPAT5)
4. PA(i-13:0/18:2(9Z,11Z)) + Cytidine triphosphate => CDP-DG(i-13:0/18:2(9Z,11Z)) + Pyrophosphate; enzyme: Phosphatidate cytidylyltransferase 2 (CDS2); EC 2.7.7.41
5. CDP-DG(i-13:0/18:2(9Z,11Z)) + Glycerol 3-phosphate => Cytidine monophosphate + PGP(i-13:0/18:2(9Z,11Z)); enzyme: CDP-diacylglycerol--glycerol-3-phosphate 3-phosphatidyltransferase, mitochondrial (PGS1); EC 2.7.8.5
6. Water + PGP(i-13:0/18:2(9Z,11Z)) => PG(i-13:0/18:2(9Z,11Z)) + Phosphate; enzyme: Phosphatidylglycerophosphatase and protein-tyrosine phosphatase 1 (PTPMT1)
7. CDP-DG(i-12:0/i-16:0) + PG(i-13:0/18:2(9Z,11Z)) => Cytidine monophosphate + CL(i-13:0/18:2(9Z,11Z)/i-12:0/i-16:0); enzyme: Cardiolipin synthase (CRLS1)

Linked pathways
Glycolysis via Dihydroxyacetone phosphate

Proteins
Phosphatidate cytidylyltransferase 2 (CDS2, O95674); Cardiolipin synthase (CRLS1, Q9UJA2); CDP-diacylglycerol--glycerol-3-phosphate 3-phosphatidyltransferase, mitochondrial (PGS1, Q32NB8); Glycerol-3-phosphate acyltransferase 1, mitochondrial (GPAM, Q9HCL2); Glycerol-3-phosphate dehydrogenase [NAD(+)], cytoplasmic (GPD1, P21695); Phosphatidylglycerophosphatase and protein-tyrosine phosphatase 1 (PTPMT1, Q8WUK0); 1-acyl-sn-glycerol-3-phosphate acyltransferase epsilon (AGPAT5, Q9NUQ2)

Metabolites
(9Z,11Z)-Octadecadienoyl-CoA; CDP-DG(i-12:0/i-16:0); CDP-DG(i-13:0/18:2(9Z,11Z)); CL(i-13:0/18:2(9Z,11Z)/i-12:0/i-16:0); Coenzyme A; Cytidine monophosphate; Cytidine triphosphate; Dihydroxyacetone phosphate; Glycerol 3-phosphate; Hydrogen Ion; Isotridecanoyl-CoA; LPA(i-13:0/0:0); NAD; NADH; PA(i-13:0/18:2(9Z,11Z)); PG(i-13:0/18:2(9Z,11Z)); PGP(i-13:0/18:2(9Z,11Z)); Phosphate; Pyrophosphate; Water

References
PMID 16678169, PMID 21173190, PMID 22409430, PMID 18238778, PMID 16460752, PMID 24549054, PMID 7772607, PMID 14702039, PMID 17974005